One subsystem of AGORA2 Escherichia coli 1 2264, a genome-scale metabolic model of Escherichia coli 1 2264, version 2.01: 39 reactions and 37 genes.

1. R07384
   CMP + 2 proton + Plasmenylethanolamine <-> 1-Alkenyl-2-acylglycerol + CDP-ethanolamine(1-)  (cytosol)
   Genes: EC12264_RS00975 or WP_000964131.1

2. Ethanolamine ammonia-lyase, EC 4.3.1.7
   Ethanolamine -> Acetaldehyde + Ammonium  (cytosol)
   Genes: (WP_000769961.1 or EC12264_RS17860) or (EC12264_RS17865 or WP_000372364.1) or (EC12264_RS24440 or WP_000423729.1)

3. Ethanolamine phosphorylase, EC 4.99.1.-
   Ethanolamine + hydrogenphosphate -> (2-Aminoethyl)phosphonate + Hydrogen peroxide  (cytosol)
   Genes: EC12264_RS15675

4. glucosamine-1-phosphate N-acetyltransferase, EC 2.3.1.157
   Acetyl-CoA + D-Glucosamine 1-phosphate -> N-Acetyl-D-glucosamine 1-phosphate + Coenzyme A + proton  (cytosol)
   Genes: 869675.4.3223_5_4.peg

5. glutamine synthetase (uaaAgld), EC 6.3.1.2
   ATP + Ammonium + Undecaprenyl-diphospho-N-acetylmuramoyl-(N-acetylglucosamine)-L-alanyl-D-glutamyl-L-lysyl-D-alanyl-D-alanine -> ADP + proton + hydrogenphosphate + Undecaprenyl-diphospho-N-acetylmuramoyl-(N-acetylglucosamine)-L-alanyl-D-glutaminyl-L-lysyl-D-alanyl-D-alanine  (cytosol)
   Genes: EC12264_RS09650

6. 3-hydroxybutyryl-CoA dehydrogenase, EC 1.1.1.157
   3-hydroxyadipyl-CoA + Nicotinamide adenine dinucleotide -> 2 proton + Nicotinamide adenine dinucleotide - reduced + 3-Oxoadipyl-CoA  (cytosol)

7. Hexadecanoyl(palmitoyl)-glycerol-3-phosphate O-acyltransferase
   Glycerol 3-phosphate + fa6coa,Iso-C16:0 CoA Isohexadecanoyl-CoA <-> 1-hexadecanoyl-sn-glycerol 3-phosphate + Coenzyme A  (cytosol)
   Genes: (EC12264_RS08730 or WP_001272799.1) or (EC12264_RS14245 and EC12264_RS05635)

8. phosphoglucosamine mutase, EC 5.4.2.10
   D-Glucosamine 1-phosphate <-> D-Glucosamine 6-phosphate  (cytosol)
   Genes: 869675.4.2245_3.peg

9. Stearoyl-glycerol-3-phosphate O-acyltransferase
   Glycerol 3-phosphate + Stearoyl-CoA (n-C18:0CoA) -> 1-octadecanoyl-sn-glycerol 3-phosphate + Coenzyme A  (cytosol)
   Genes: (EC12264_RS08730 or WP_001272799.1) or (EC12264_RS14245 and EC12264_RS05635)

10. Tetradecanoyl-CoA(myristoyl)-glycerol-3-phosphate O-acyltransferase
   Glycerol 3-phosphate + Tetradecanoyl-CoA (n-C14:0CoA) <-> 1-tetradecanoyl-sn-glycerol 3-phosphate + Coenzyme A  (cytosol)
   Genes: (WP_001272799.1 or EC12264_RS08730) or (EC12264_RS05635 and EC12264_RS14245)

11. dTDP-4-amino-4,6-dideoxy-D-glucose transaminase, EC 2.6.1.59
   dTDP-4-dehydro-6-deoxy-alpha-D-glucose(2-) + L-glutamate -> 2-Oxoglutarate + dTDP-4-amino-4,6-dideoxy-D-galactose  (cytosol)
   Genes: EC12264_RS10030

12. dTDP-4-amino-4,6-dideoxy-D-glucose acetyltransferase, EC 2.3.1.210
   Acetyl-CoA + dTDP-4-amino-4,6-dideoxy-D-galactose -> Coenzyme A + dTDP-4-acetamido-4,6-dideoxy-D-galactose + proton  (cytosol)
   Genes: EC12264_RS10035

13. DTDP-4-Dehydrorhamnose 3, 5-Epimerase, EC 5.1.3.13
   dTDP-4-dehydro-6-deoxy-alpha-D-glucose(2-) -> dTDP-4-dehydro-6-deoxy-L-mannose(2-)  (cytosol)

14. myristoyl-lipoteichoic acid synthesis (n=24), linked, N-acetylglucosamine substituted, EC 2.7.8.-
   Myristoyllipoteichoic acid (n=24), linked, unsubstituted + 24 UDP-N-acetyl-alpha-D-glucosamine(2-) <-> 24 proton + Myristoyllipoteichoic acid (n=24), linked, N-acetyl-D-glucosamine + 24 UDP  (cytosol)
   Genes: EC12264_RS10065

15. palmitoyl-lipoteichoic acid synthesis (n=24), linked, N-acetylglucosamine substituted, EC 2.7.8.-
   Palmitoyllipoteichoic acid (n=24), linked, unsubstituted + 24 UDP-N-acetyl-alpha-D-glucosamine(2-) <-> 24 proton + Palmitoyllipoteichoic acid (n=24), linked, N-acetyl-D-glucosamine + 24 UDP  (cytosol)
   Genes: EC12264_RS10065

16. stearoyl-lipoteichoic acid synthesis (n=24), linked, N-acetylglucosamine substituted, EC 2.7.8.-
   Stearoyllipoteichoic acid (n=24), linked, unsubstituted + 24 UDP-N-acetyl-alpha-D-glucosamine(2-) <-> 24 proton + Stearoyllipoteichoic acid (n=24), linked, N-acetyl-D-glucosamine + 24 UDP  (cytosol)
   Genes: EC12264_RS10065

17. anteisopentadecanoyl-lipoteichoic acid synthesis (n=24), linked, N-acetylglucosamine substituted, EC 2.7.8.-
   Anteisopentadecanoyllipoteichoic acid (n=24), linked, unsubstituted + 24 UDP-N-acetyl-alpha-D-glucosamine(2-) <-> Anteisopentadecanoyllipoteichoic acid (n=24), linked, N-acetyl-D-glucosamine + 24 proton + 24 UDP  (cytosol)
   Genes: EC12264_RS10065

18. anteisoheptadecanoyl-lipoteichoic acid synthesis (n=24), linked, N-acetylglucosamine substituted, EC 2.7.8.-
   Anteisoheptadecanoyllipoteichoic acid (n=24), linked, unsubstituted + 24 UDP-N-acetyl-alpha-D-glucosamine(2-) <-> Anteisoheptadecanoyllipoteichoic acid (n=24), linked, N-acetyl-D-glucosamine + 24 proton + 24 UDP  (cytosol)
   Genes: EC12264_RS10065

19. isotetradecanoyl-lipoteichoic acid synthesis (n=24), linked, N-acetylglucosamine substituted, EC 2.7.8.-
   Isotetradecanoyllipoteichoic acid (n=24), linked, unsubstituted + 24 UDP-N-acetyl-alpha-D-glucosamine(2-) <-> 24 proton + Isotetradecanoyllipoteichoic acid (n=24), linked, N-acetyl-D-glucosamine + 24 UDP  (cytosol)
   Genes: EC12264_RS10065

20. isopentadecanoyl-lipoteichoic acid synthesis (n=24), linked, N-acetylglucosamine substituted, EC 2.7.8.-
   Isopentadecanoyllipoteichoic acid (n=24), linked, unsubstituted + 24 UDP-N-acetyl-alpha-D-glucosamine(2-) <-> 24 proton + Isopentadecanoyllipoteichoic acid (n=24), linked, N-acetyl-D-glucosamine + 24 UDP  (cytosol)
   Genes: EC12264_RS10065

21. isohexadecanoyl-lipoteichoic acid synthesis (n=24), linked, N-acetylglucosamine substituted, EC 2.7.8.-
   Isohexadecanoyllipoteichoic acid (n=24), linked, unsubstituted + 24 UDP-N-acetyl-alpha-D-glucosamine(2-) <-> 24 proton + Isohexadecanoyllipoteichoic acid (n=24), linked, N-acetyl-D-glucosamine + 24 UDP  (cytosol)
   Genes: EC12264_RS10065

22. isoheptadecanoyl-lipoteichoic acid synthesis (n=24), linked, N-acetylglucosamine substituted, EC 2.7.8.-
   Isoheptadecanoyllipoteichoic acid (n=24), linked, unsubstituted + 24 UDP-N-acetyl-alpha-D-glucosamine(2-) <-> 24 proton + Isoheptadecanoyllipoteichoic acid (n=24), linked, N-acetyl-D-glucosamine + 24 UDP  (cytosol)
   Genes: EC12264_RS10065

23. UDP-N-acetylenolpyruvoylglucosamine reductase, EC 1.1.1.158
   proton + Nicotinamide adenine dinucleotide phosphate - reduced + UDP-N-acetyl-3-O-(1-carboxyvinyl)-D-glucosamine -> Nicotinamide adenine dinucleotide phosphate + UDP-N-acetylmuramate  (cytosol)
   Genes: EC12264_RS09100 or WP_001016682.1

24. UDP-N-acetylmuramoyl-L-alanine synthetase, EC 6.3.2.8
   L-alanine + ATP + UDP-N-acetylmuramate -> ADP + proton + hydrogenphosphate + UDP-N-acetylmuramoyl-L-alanine  (cytosol)
   Genes: EC12264_RS00995 or (WP_000919231.1 or WP_000044868.1)

25. UDP-N-acetylmuramoyl-L-alanyl-D-glutamate synthetase, EC 6.3.2.9
   ATP + D-Glutamate + UDP-N-acetylmuramoyl-L-alanine -> ADP + proton + hydrogenphosphate + UDP-N-acetylmuramoyl-L-alanyl-D-glutamate  (cytosol)
   Genes: EC12264_RS00980

26. UDP-N-acetylmuramoyl-L-alanyl-D-glutamate:L-lysine ligase
   ATP + L-lysine + UDP-N-acetylmuramoyl-L-alanyl-D-glutamate <-> ADP + proton + hydrogenphosphate + UDP-N-acetylmuramoyl-L-alanyl-alpha-D-glutamyl-L-lysine  (cytosol)
   Genes: WP_000192748.1 or EC12264_RS04460

27. UDP-N-acetylmuramoyl-L-alanyl-D-glutamyl-meso-2,6-diaminopimelate synthetase, EC 6.3.2.13
   meso-2,6-Diaminoheptanedioate + ATP + UDP-N-acetylmuramoyl-L-alanyl-D-glutamate -> ADP + proton + hydrogenphosphate + UDP-N-acetylmuramoyl-L-alanyl-D-gamma-glutamyl-meso-2,6-diaminopimelate  (cytosol)
   Genes: EC12264_RS00965

28. UDP-N-acetylmuramoyl-L-alanyl-D-glutamyl-meso-2,6-diaminopimeloyl-D-alanyl-D-alanine synthetase, EC 6.3.2.15
   D-Alanyl-D-alanine + ATP + UDP-N-acetylmuramoyl-L-alanyl-D-gamma-glutamyl-meso-2,6-diaminopimelate -> ADP + proton + hydrogenphosphate + UDP-N-acetylmuramoyl-L-alanyl-D-glutamyl-meso-2,6-diaminopimeloyl-D-alanyl-D-alanine  (cytosol)

29. phospho-N-acetylmuramoyl-pentapeptide-transferase (meso-2,6-diaminopimelate), EC 2.7.8.13
   Undecaprenyl phosphate + UDP-N-acetylmuramoyl-L-alanyl-D-glutamyl-meso-2,6-diaminopimeloyl-D-alanyl-D-alanine -> Undecaprenyl-diphospho-N-acetylmuramoyl-L-alanyl-D-glutamyl-meso-2,6-diaminopimeloyl-D-alanyl-D-alanine + UMP  (cytosol)
   Genes: EC12264_RS00975 or WP_000964131.1

30. UDP-N-acetylglucosamine-N-acetylmuramyl-(pentapeptide)pyrophosphoryl-undecaprenol N-acetylglucosamine transferase, EC 2.4.1.227
   UDP-N-acetyl-alpha-D-glucosamine(2-) + Undecaprenyl-diphospho-N-acetylmuramoyl-L-alanyl-D-glutamyl-meso-2,6-diaminopimeloyl-D-alanyl-D-alanine -> proton + Undecaprenyl-diphospho-N-acetylmuramoyl-(N-acetylglucosamine)-L-ala-D-glu-meso-2,6-diaminopimeloyl-D-ala-D-ala + UDP  (cytosol)
   Genes: EC12264_RS00990 or WP_000016559.1

31. glutamine synthetase (uaagmda), EC 6.3.1.2
   ATP + Ammonium + Undecaprenyl-diphospho-N-acetylmuramoyl-(N-acetylglucosamine)-L-ala-D-glu-meso-2,6-diaminopimeloyl-D-ala-D-ala -> ADP + proton + hydrogenphosphate + Undecaprenyl-diphospho-N-acetylmuramoyl-(N-acetylglucosamine)-L-alanyl-D-glutaminyl-meso-2,6-diaminopimeloyl-D-alanyl-D-alanine  (cytosol)
   Genes: EC12264_RS09650

32. Peptidoglycan subunit synthesis
   Peptidoglycan polymer (n-1 subunits) + proton + Undecaprenyl-diphospho-N-acetylmuramoyl-(N-acetylglucosamine)-L-ala-D-glu-meso-2,6-diaminopimeloyl-D-ala-D-ala -> Peptidoglycan polymer (n subunits) + Carbon dioxide + Undecaprenyl diphosphate  (cytosol)
   Genes: EC12264_RS01270 or EC12264_RS15805

33. undecaprenyl-diphosphatase, EC 3.6.1.27
   Water + Undecaprenyl diphosphate -> proton + hydrogenphosphate + Undecaprenyl phosphate  (cytosol)
   Genes: WP_001307079.1 or WP_001305111.1 or EC12264_RS14235

34. UDP-N-acetylglucosamine:undecaprenylphosphate N-acetylglucosamine -1-phosphate transferase, EC 2.7.8.33
   UDP-N-acetyl-alpha-D-glucosamine(2-) + Undecaprenyl phosphate -> UMP + Undecaprenyl diphospho N-acetyl-glucosamine  (cytosol)
   Genes: EC12264_RS10065

35. phospho-N-acetylmuramoyl-pentapeptide-transferase (gamma-glutamate), EC 2.7.8.13
   UDP-N-acetylmuramoyl-L-alanyl-gamma-D-glutamyl-L-lysyl-D-alanyl-D-alanine + Undecaprenyl phosphate -> Undecaprenyl-diphospho-N-acetylmuramoyl-L-alanyl-gamma-D-glutamyl-L-lysyl-D-alanyl-D-alanine + UMP  (cytosol)
   Genes: EC12264_RS00975 or WP_000964131.1

36. UDP-N-acetylglucosamine-N-acetylmuramyl-(pentapeptide)pyrophosphoryl-undecaprenol N-acetylglucosamine transferase, EC 2.4.1.227
   Undecaprenyl-diphospho-N-acetylmuramoyl-L-alanyl-gamma-D-glutamyl-L-lysyl-D-alanyl-D-alanine + UDP-N-acetyl-alpha-D-glucosamine(2-) -> proton + Undecaprenyl-diphospho-N-acetylmuramoyl-(N-acetylglucosamine)-L-alanyl-gamma-D-glutamyl-L-lysyl-D-alanyl-D-alanine + UDP  (cytosol)
   Genes: EC12264_RS00990 or WP_000016559.1

37. glutamine synthetase (uaaGgla), EC 6.3.1.2
   ATP + Ammonium + Undecaprenyl-diphospho-N-acetylmuramoyl-(N-acetylglucosamine)-L-alanyl-gamma-D-glutamyl-L-lysyl-D-alanyl-D-alanine -> ADP + proton + hydrogenphosphate + Undecaprenyl-diphospho-N-acetylmuramoyl-(N-acetylglucosamine)-L-alanyl-D-isoglutaminyl-L-lysyl-D-alanyl-D-alanine  (cytosol)
   Genes: EC12264_RS09650

38. Undecaprenyl diphosphate synthase, EC 2.5.1.31
   Farnesyl diphosphate + 8 Isopentenyl diphosphate -> 8 Diphosphate + Undecaprenyl diphosphate  (cytosol)
   Genes: EC12264_RS01385

39. URFGTT, EC 2.1.1.-
   2-Octaprenyl-6-methoxy-1,4-benzoquinone + S-Adenosyl-L-methionine -> 2-Octaprenyl-3-methyl-6-methoxy-1,4-benzoquinone + S-Adenosyl-L-homocysteine + proton  (cytosol)
   Genes: 869675.4.3316_13.peg

Genes: EC12264_RS10065, WP_000192748.1, EC12264_RS04460, EC12264_RS00975, WP_000964131.1, WP_000769961.1, EC12264_RS17860, EC12264_RS17865, WP_000372364.1, EC12264_RS24440, WP_000423729.1, EC12264_RS15675, 869675.4.3223_5_4.peg, EC12264_RS09650, EC12264_RS08730, WP_001272799.1, EC12264_RS14245, EC12264_RS05635, EC12264_RS01270, EC12264_RS15805, 869675.4.2245_3.peg, EC12264_RS10035, EC12264_RS10030, EC12264_RS00965, EC12264_RS00990, WP_000016559.1, EC12264_RS00980, EC12264_RS00995, WP_000919231.1, WP_000044868.1, EC12264_RS09100, WP_001016682.1, WP_001307079.1, WP_001305111.1, EC12264_RS14235, EC12264_RS01385, 869675.4.3316_13.peg

Subsystem: Cell wall biosynthesis